Model Exported from COBRA Toolbox (Rimmi-K/chkn26): Fatty acid synthesis
Organism: an organism or community that the file does not name
40 reactions and 6 genes.

reaction | equation | compartment | EC | gene rule | PMID
r0760: butyryl-[acyl-carrier protein]:malonyl-[acyl-carrier-protein] C-acyltransferase (decarboxylating) Fatty acid biosynthesis EC:2.3.1.85 | proton + Malonyl-[acyl-carrier protein] + Butyryl-ACP → carbon dioxide + acyl carrier protein + 3-Oxohexanoyl-ACP | cytosol | 2.3.1.85 | 396061 | -
r0761: (3R)-3-Hydroxyhexanoyl-[acyl-carrier-protein]:NADP+ oxidoreductase Fatty acid biosynthesis EC:2.3.1.85 | Nicotinamide adenine dinucleotide phosphate + D-3-Hydroxyhexanoyl-ACP → proton + Nicotinamide adenine dinucleotide phosphate - reduced + 3-Oxohexanoyl-ACP | cytosol | 2.3.1.85 | 396061 | -
r0762: (3R)-3-Hydroxybutanoyl-[acyl-carrier-protein] hydro-lyase Fatty acid biosynthesis EC:2.3.1.85 | D-3-Hydroxyhexanoyl-ACP → Water + (2E)-Hexenoyl-ACP | cytosol | 2.3.1.85 | 396061 | -
r0763: Hexanoyl-[acyl-carrier protein]:oxoacyl- and enoyl-reducing and thioester-hydrolysing) Fatty acid biosynthesis EC:2.3.1.85 | Nicotinamide adenine dinucleotide phosphate + Hexanoyl-ACP → proton + Nicotinamide adenine dinucleotide phosphate - reduced + (2E)-Hexenoyl-ACP | cytosol | 2.3.1.85 | 396061 | -
r0764: hexanoyl-[acyl-carrier protein]:malonyl-[acyl-carrier-protein] C-acyltransferase (decarboxylating) Fatty acid biosynthesis EC:2.3.1.85 | proton + Malonyl-[acyl-carrier protein] + Hexanoyl-ACP → carbon dioxide + acyl carrier protein + 3-Oxooctanoyl-ACP | cytosol | 2.3.1.85 | 396061 | -
r0765: Octanoyl-[acyl-carrier protein]:malonyl-CoA C-acyltransferase(decarboxylating, oxoacyl- and enoyl-reducing and thioester-hydrolysing) Fatty acid biosynthesis EC:2.3.1.85 | Nicotinamide adenine dinucleotide phosphate + Octanoyl-ACP → proton + Nicotinamide adenine dinucleotide phosphate - reduced + (2E)-Octenoyl-ACP | cytosol | 2.3.1.85 | 396061 | -
r0766: Octanoyl-[acyl-carrier protein]:malonyl-[acyl-carrier-protein] C-acyltransferase (decarboxylating) Fatty acid biosynthesis EC:2.3.1.85 | proton + Malonyl-[acyl-carrier protein] + Octanoyl-ACP → carbon dioxide + acyl carrier protein + 3-Oxodecanoyl-ACP | cytosol | 2.3.1.85 | 396061 | -
r0767: Decanoyl-[acyl-carrier protein]:malonyl-CoA C-acyltransferase(decarboxylating, oxoacyl- and enoyl-reducing and thioester-hydrolysing) Fatty acid biosynthesis EC:2.3.1.85 | Nicotinamide adenine dinucleotide phosphate + Decanoyl-ACP → proton + Nicotinamide adenine dinucleotide phosphate - reduced + (2E)-Decenoyl-ACP | cytosol | 2.3.1.85 | 396061 | -
r0768: Decanoyl-[acyl-carrier protein]:malonyl-[acyl-carrier-protein] C-acyltransferase (decarboxylating) Fatty acid biosynthesis EC:2.3.1.85 | proton + Malonyl-[acyl-carrier protein] + Decanoyl-ACP → carbon dioxide + acyl carrier protein + 3-Oxododecanoyl-ACP | cytosol | 2.3.1.85 | 396061 | -
r0769: (3R)-3-Hydroxydodecanoyl-[acyl-carrier-protein]:NADP+ oxidoreductase Fatty acid biosynthesis EC:2.3.1.85 | Nicotinamide adenine dinucleotide phosphate + D-3-Hydroxydodecanoyl-ACP → proton + Nicotinamide adenine dinucleotide phosphate - reduced + 3-Oxododecanoyl-ACP | cytosol | 2.3.1.85 | 396061 | -
r0770: (3R)-3-Hydroxybutanoyl-[acyl-carrier-protein] hydro-lyase Fatty acid biosynthesis EC:2.3.1.85 | D-3-Hydroxydodecanoyl-ACP → Water + (2E)-Dodecenoyl-ACP | cytosol | 2.3.1.85 | 396061 | -
r0771: Tetradecanoyl-[acyl-carrier protein]:malonyl-CoA C-acyltransferase(decarboxylating, oxoacyl- and enoyl-reducing and thioester-hydrolysing) Fatty acid biosynthesis EC:2.3.1.85 | Nicotinamide adenine dinucleotide phosphate + Myristoyl-ACP (n-C14:0ACP) → proton + Nicotinamide adenine dinucleotide phosphate - reduced + (2E)-Tetradecenoyl-ACP | cytosol | 2.3.1.85 | 396061 | -
r0772: Tetradecanoyl-[acyl-carrier protein]:malonyl-[acyl-carrier-protein] C-acyltransferase (decarboxylating) Fatty acid biosynthesis EC:2.3.1.85 | proton + Malonyl-[acyl-carrier protein] + Myristoyl-ACP (n-C14:0ACP) → carbon dioxide + acyl carrier protein + 3-Oxohexadecanoyl-ACP | cytosol | 2.3.1.85 | 396061 | -
r0773: Hexadecanoyl-[acyl-carrier protein:malonyl-CoA C-acyltransferase(decarboxylating, oxoacyl- and enoyl-reducing and thioester-hydrolysing) Fatty acid biosynthesis EC:2.3.1.85 | Nicotinamide adenine dinucleotide phosphate + Palmitoyl-ACP (n-C16:0ACP) → proton + Nicotinamide adenine dinucleotide phosphate - reduced + (2E)-Hexadecenoyl-ACP | cytosol | 2.3.1.85 | 396061 | -
r0678: Acyl-[acyl-carrier-protein]:malonyl-[acyl-carrier-protein] C-acyltransferase (decarboxylating) Fatty acid biosynthesis EC:2.3.1.85 | proton + Malonyl-[acyl-carrier protein] + Acetyl-ACP → carbon dioxide + acyl carrier protein + Acetoacetyl-ACP | cytosol | 2.3.1.85 | 396061 | -
r0681: (3R)-3-Hydroxybutanoyl-[acyl-carrier-protein] hydro-lyase Fatty acid biosynthesis EC:2.3.1.85 | (R)-3-Hydroxybutanoyl-ACP → Water + But-2-enoyl-ACP | cytosol | 2.3.1.85 | 396061 | -
r0682: Butyryl-[acyl-carrier protein]:malonyl-CoA C-acyltransferase(decarboxylating, oxoacyl- and enoyl-reducing and thioester-hydrolysing) Fatty acid biosynthesis EC:2.1.3.85 | Nicotinamide adenine dinucleotide phosphate + Butyryl-ACP → proton + Nicotinamide adenine dinucleotide phosphate - reduced + But-2-enoyl-ACP | cytosol | 2.1.3.85 | 396061 | -
r0691: (3R)-3-Hydroxybutanoyl-[acyl-carrier protein]:NADP+ oxidoreductase Fatty acid biosynthesis EC:2.3.1.85 | Nicotinamide adenine dinucleotide phosphate + (R)-3-Hydroxybutanoyl-ACP → proton + Nicotinamide adenine dinucleotide phosphate - reduced + Acetoacetyl-ACP | cytosol | 2.3.1.85 | 396061 | -
r0692: (3R)-3-Hydroxydecanoyl-[acyl-carrier-protein]:NADP+ oxidoreductase Fatty acid biosynthesis EC:2.3.1.85 | Nicotinamide adenine dinucleotide phosphate + (R)-3-Hydroxydecanoyl-ACP → proton + Nicotinamide adenine dinucleotide phosphate - reduced + 3-Oxodecanoyl-ACP | cytosol | 2.3.1.85 | 396061 | -
r0693: (3R)-3-Hydroxybutanoyl-[acyl-carrier-protein] hydro-lyase Fatty acid biosynthesis EC:2.3.1.85 | (R)-3-Hydroxydecanoyl-ACP → Water + (2E)-Decenoyl-ACP | cytosol | 2.3.1.85 | 396061 | -
r0694: (3R)-3-Hydroxyoctanoyl-[acyl-carrier-protein]:NADP+ oxidoreductase Fatty acid biosynthesis EC:2.3.1.85 | Nicotinamide adenine dinucleotide phosphate + (R)-3-Hydroxyoctanoyl-ACP → proton + Nicotinamide adenine dinucleotide phosphate - reduced + 3-Oxooctanoyl-ACP | cytosol | 2.3.1.85 | 396061 | -
r0695: (3R)-3-Hydroxybutanoyl-[acyl-carrier-protein] hydro-lyase; (3R)-3-Hydroxyoctanoyl-[acyl-carrier-protein] hydro-lyase Fatty acid biosynthesis EC:2.3.1.85 | (R)-3-Hydroxyoctanoyl-ACP → Water + (2E)-Octenoyl-ACP | cytosol | 2.3.1.85 | 396061 | -
r0696: (3R)-3-Hydroxypalmitoyl-[acyl-carrier-protein]:NADP+ oxidoreductase Fatty acid biosynthesis EC:2.3.1.85 | Nicotinamide adenine dinucleotide phosphate + (R)-3-Hydroxypalmitoyl-ACP → proton + Nicotinamide adenine dinucleotide phosphate - reduced + 3-Oxohexadecanoyl-ACP | cytosol | 2.3.1.85 | 396061 | -
r0697: (3R)-3-Hydroxypalmitoyl-[acyl-carrier-protein] hydro-lyase Fatty acid biosynthesis EC:2.3.1.85 | (R)-3-Hydroxypalmitoyl-ACP → Water + (2E)-Hexadecenoyl-ACP | cytosol | 2.3.1.85 | 396061 | -
r0701: (3R)-3-Hydroxytetradecanoyl-[acyl-carrier-protein]:NADP+ oxidoreductase Fatty acid biosynthesis EC:2.3.1.85 | Nicotinamide adenine dinucleotide phosphate + 10fthf5glu → Nicotinamide adenine dinucleotide phosphate - reduced + 3-Oxotetradecanoyl-ACP | cytosol | 2.3.1.85 | 396061 | -
r0702: (3R)-3-Hydroxypalmitoyl-[acyl-carrier-protein] hydro-lyase Fatty acid biosynthesis EC:2.3.1.85 | 10fthf5glu → Water + (2E)-Tetradecenoyl-ACP | cytosol | 2.3.1.85 | 396061 | -
r0712: Dodecanoyl-[acyl-carrier protein]: malonyl-CoA C-acyltransferase(decarboxylating, oxoacyl- and enoyl-reducing and thioester-hydrolysing) Fatty acid biosynthesis EC:2.3.1.85 | Nicotinamide adenine dinucleotide phosphate + Dodecanoyl-ACP (n-C12:0ACP) → proton + Nicotinamide adenine dinucleotide phosphate - reduced + (2E)-Dodecenoyl-ACP | cytosol | 2.3.1.85 | 396061 | -
r0713: dodecanoyl-[acyl-carrier-protein]:malonyl-[acyl-carrier-protein] C-acyltransferase (decarboxylating) Fatty acid biosynthesis EC:2.3.1.85 | proton + Malonyl-[acyl-carrier protein] + Dodecanoyl-ACP (n-C12:0ACP) → carbon dioxide + acyl carrier protein + 3-Oxotetradecanoyl-ACP | cytosol | 2.3.1.85 | 396061 | -
r1314: fatty acid synthase  Polyunsaturated fatty acid biosynthesis EC:2.3.1.85 | proton + Nicotinamide adenine dinucleotide phosphate - reduced + 3-Oxostearoyl-ACP → Nicotinamide adenine dinucleotide phosphate + 3-Hydroxystearoyl-ACP | cytosol | 2.3.1.85 | 396061 | -
r1315: fatty acid synthase  Polyunsaturated fatty acid biosynthesis EC:2.3.1.85 | 3-Hydroxystearoyl-ACP → Water + (2E)-Octadecenoyl-ACP | cytosol | 2.3.1.85 | 396061 | -
r1316: fatty acid synthase  Polyunsaturated fatty acid biosynthesis EC:2.3.1.85 | proton + Nicotinamide adenine dinucleotide phosphate - reduced + (2E)-Octadecenoyl-ACP → Nicotinamide adenine dinucleotide phosphate + Stearoyl-ACP | cytosol | 2.3.1.85 | 396061 | -
FAS80COA_L: fatty acyl-CoA synthase (n-C8:0CoA), lumped reaction | 9 proton + 6 Nicotinamide adenine dinucleotide phosphate - reduced + Acetyl-CoA + 3 Malonyl-CoA → 3 Water + 3 carbon dioxide + 6 Nicotinamide adenine dinucleotide phosphate + 3 Coenzyme A + Octanoyl-CoA (n-C8:0CoA) | cytosol | 2.3.1.86 | 396061 | -
FAS100COA: fatty acyl-CoA synthase (n-C10:0CoA) | 3 proton + 2 Nicotinamide adenine dinucleotide phosphate - reduced + Malonyl-CoA + Octanoyl-CoA (n-C8:0CoA) → Water + carbon dioxide + 2 Nicotinamide adenine dinucleotide phosphate + Coenzyme A + Decanoyl-CoA (n-C10:0CoA) | cytosol | 2.3.1.86 | 396061 or (396061 and 428772 and 428646 and 420858) | -
FAS120COA: fatty-acyl-CoA synthase (n-C12:0CoA) | 3 proton + 2 Nicotinamide adenine dinucleotide phosphate - reduced + Malonyl-CoA + Decanoyl-CoA (n-C10:0CoA) → Water + carbon dioxide + 2 Nicotinamide adenine dinucleotide phosphate + Coenzyme A + Dodecanoyl-CoA (n-C12:0CoA) | cytosol | 2.3.1.86 | 396061 or (396061 and 428772 and 428646 and 420858) | -
FAS140COA: fatty-acyl-CoA synthase (n-C14:0CoA) | 3 proton + 2 Nicotinamide adenine dinucleotide phosphate - reduced + Malonyl-CoA + Dodecanoyl-CoA (n-C12:0CoA) → Water + carbon dioxide + 2 Nicotinamide adenine dinucleotide phosphate + Coenzyme A + Tetradecanoyl-CoA (n-C14:0CoA) | cytosol | 2.3.1.86 | 396061 or (396061 and 428772 and 428646 and 420858) | -
FAS160COA: fatty-acyl-CoA synthase (n-C16:0CoA) | 3 proton + 2 Nicotinamide adenine dinucleotide phosphate - reduced + Malonyl-CoA + Tetradecanoyl-CoA (n-C14:0CoA) → Water + carbon dioxide + 2 Nicotinamide adenine dinucleotide phosphate + Coenzyme A + Palmitoyl-CoA (n-C16:0CoA) | cytosol | 2.3.1.86 | 396061 or (396061 and 428772 and 428646 and 420858) | -
DESAT16_2: palmitoyl-CoA desaturase (n-C16:0CoA -> n-C16:1CoA) | proton + Nicotinamide adenine dinucleotide - reduced + O2 + Palmitoyl-CoA (n-C16:0CoA) → 2 Water + Nicotinamide adenine dinucleotide + Hexadecenoyl-CoA (n-C16:1CoA) | cytosol | 1.14.19.1 | 395706 | 14967823
RE3241C: RE3241 | proton + Malonyl-CoA + palmitoleyl-CoA(4-) → carbon dioxide + Coenzyme A + 3-oxo-cis-9-octadecenoyl-CoA | cytosol | - | 421850 or 428772 or 428646 or 420858 | 10970790
RE3245C: RE3245 | Water + Octadecenoyl-CoA (n-C18:1CoA) ⇌ proton + Coenzyme A + Octadecenoate (n-C18:1) | cytosol | - | - | -
RE3224C: RE3224 | proton + Malonyl-CoA + Octadecenoyl-CoA (n-C18:1CoA) → carbon dioxide + Coenzyme A + 3-oxo-11-cis-eicosenoyl-CoA | cytosol | - | 421850 or 428772 or 428646 or 420858 | -

Genes: 396061, 428772, 428646, 420858, 395706, 421850